model_merged_ori (HerbertYao/algal-pcFBA): Reactions with no subsystem (part 9 of 31)
Organism: Chlamydomonas reinhardtii
10541 reactions and 434 genes.

- protein_Cre14.g614900 → cplx_x(329). cplxForm_x(329), no gene assigned.
- 0.845925 cplx_x(329) → enzyme_GLNTL. enzymeForm_GLNTL_cplx_x(329), no gene assigned.
- 0.845925 cplx_x(329) → enzyme_GLNTL_rev. enzymeForm_GLNTL_rev_cplx_x(329), no gene assigned.
- protein_Cre07.g313700 → cplx_x(331). cplxForm_x(331), no gene assigned.
- 1.13104 cplx_x(331) → enzyme_GLUTL. enzymeForm_GLUTL_cplx_x(331), no gene assigned.
- 1.13104 cplx_x(331) → enzyme_GLUTL_rev. enzymeForm_GLUTL_rev_cplx_x(331), no gene assigned.
- 1.13104 cplx_x(331) → enzyme_NanoG1268_chl. enzymeForm_NanoG1268_chl_cplx_x(331), no gene assigned.
- 1.13104 cplx_x(331) → enzyme_NanoG1268_chl_rev. enzymeForm_NanoG1268_chl_rev_cplx_x(331), no gene assigned.
- protein_Cre11.g467547 → cplx_x(332). cplxForm_x(332), no gene assigned.
- 0.894047 cplx_x(332) → enzyme_GLUTL. enzymeForm_GLUTL_cplx_x(332), no gene assigned.
- 0.894047 cplx_x(332) → enzyme_GLUTL_rev. enzymeForm_GLUTL_rev_cplx_x(332), no gene assigned.
- 0.894047 cplx_x(332) → enzyme_NanoG0930_chl. enzymeForm_NanoG0930_chl_cplx_x(332), no gene assigned.
- 0.894047 cplx_x(332) → enzyme_NanoG0930_chl_rev. enzymeForm_NanoG0930_chl_rev_cplx_x(332), no gene assigned.
- 0.894047 cplx_x(332) → enzyme_NanoG0933_chl. enzymeForm_NanoG0933_chl_cplx_x(332), no gene assigned.
- 0.894047 cplx_x(332) → enzyme_NanoG0933_chl_rev. enzymeForm_NanoG0933_chl_rev_cplx_x(332), no gene assigned.
- 0.894047 cplx_x(332) → enzyme_NanoG0935_chl. enzymeForm_NanoG0935_chl_cplx_x(332), no gene assigned.
- 0.894047 cplx_x(332) → enzyme_NanoG0935_chl_rev. enzymeForm_NanoG0935_chl_rev_cplx_x(332), no gene assigned.
- 0.894047 cplx_x(332) → enzyme_NanoG0937_chl. enzymeForm_NanoG0937_chl_cplx_x(332), no gene assigned.
- 0.894047 cplx_x(332) → enzyme_NanoG0937_chl_rev. enzymeForm_NanoG0937_chl_rev_cplx_x(332), no gene assigned.
- 0.894047 cplx_x(332) → enzyme_NanoG0939_chl. enzymeForm_NanoG0939_chl_cplx_x(332), no gene assigned.
- 0.894047 cplx_x(332) → enzyme_NanoG0939_chl_rev. enzymeForm_NanoG0939_chl_rev_cplx_x(332), no gene assigned.
- 0.894047 cplx_x(332) → enzyme_NanoG1626_chl. enzymeForm_NanoG1626_chl_cplx_x(332), no gene assigned.
- 0.894047 cplx_x(332) → enzyme_NanoG1626_chl_rev. enzymeForm_NanoG1626_chl_rev_cplx_x(332), no gene assigned.
- 0.894047 cplx_x(332) → enzyme_NanoG1685_chl. enzymeForm_NanoG1685_chl_cplx_x(332), no gene assigned.
- 0.894047 cplx_x(332) → enzyme_NanoG1685_chl_rev. enzymeForm_NanoG1685_chl_rev_cplx_x(332), no gene assigned.
- 0.894047 cplx_x(332) → enzyme_NanoG1686_chl. enzymeForm_NanoG1686_chl_cplx_x(332), no gene assigned.
- 0.894047 cplx_x(332) → enzyme_NanoG1686_chl_rev. enzymeForm_NanoG1686_chl_rev_cplx_x(332), no gene assigned.
- 0.894047 cplx_x(332) → enzyme_NanoG1268_chl. enzymeForm_NanoG1268_chl_cplx_x(332), no gene assigned.
- 0.894047 cplx_x(332) → enzyme_NanoG1268_chl_rev. enzymeForm_NanoG1268_chl_rev_cplx_x(332), no gene assigned.
- protein_Cre05.g232150 → cplx_x(334). cplxForm_x(334), no gene assigned.
- 1.33153 cplx_x(334) → enzyme_GDHm. enzymeForm_GDHm_cplx_x(334), no gene assigned.
- 1.33153 cplx_x(334) → enzyme_GDHm_rev. enzymeForm_GDHm_rev_cplx_x(334), no gene assigned.
- protein_Cre09.g388800 → cplx_x(335). cplxForm_x(335), no gene assigned.
- 1.33594 cplx_x(335) → enzyme_GDHm. enzymeForm_GDHm_cplx_x(335), no gene assigned.
- 1.33594 cplx_x(335) → enzyme_GDHm_rev. enzymeForm_GDHm_rev_cplx_x(335), no gene assigned.
- 1.33594 cplx_x(335) → enzyme_NanoG0051_chl. enzymeForm_NanoG0051_chl_cplx_x(335), no gene assigned.
- 1.33594 cplx_x(335) → enzyme_NanoG0051_chl_rev. enzymeForm_NanoG0051_chl_rev_cplx_x(335), no gene assigned.
- protein_Cre12.g517150 → cplx_x(341). cplxForm_x(341), no gene assigned.
- 1.38275 cplx_x(341) → enzyme_GTHAMPOR. enzymeForm_GTHAMPOR_cplx_x(341), no gene assigned.
- 1.38275 cplx_x(341) → enzyme_GTHAMPOR_rev. enzymeForm_GTHAMPOR_rev_cplx_x(341), no gene assigned.
- 1.38275 cplx_x(341) → enzyme_GTHAMPORm. enzymeForm_GTHAMPORm_cplx_x(341), no gene assigned.
- 1.38275 cplx_x(341) → enzyme_GTHAMPORm_rev. enzymeForm_GTHAMPORm_rev_cplx_x(341), no gene assigned.
- protein_Cre03.g197750 → cplx_x(344). cplxForm_x(344), no gene assigned.
- 2.42733 cplx_x(344) → enzyme_GTHP. enzymeForm_GTHP_cplx_x(344), no gene assigned.
- 2.42733 cplx_x(344) → enzyme_GTHP_rev. enzymeForm_GTHP_rev_cplx_x(344), no gene assigned.
- 2.42733 cplx_x(344) → enzyme_NanoG1591_chl. enzymeForm_NanoG1591_chl_cplx_x(344), no gene assigned.
- 2.42733 cplx_x(344) → enzyme_NanoG1591_chl_rev. enzymeForm_NanoG1591_chl_rev_cplx_x(344), no gene assigned.
- protein_Cre10.g458450 → cplx_x(345). cplxForm_x(345), no gene assigned.
- 2.81057 cplx_x(345) → enzyme_GTHP. enzymeForm_GTHP_cplx_x(345), no gene assigned.
- 2.81057 cplx_x(345) → enzyme_GTHP_rev. enzymeForm_GTHP_rev_cplx_x(345), no gene assigned.
- protein_Cre02.g078300 → cplx_x(343). cplxForm_x(343), no gene assigned.
- 5.53725 cplx_x(343) → enzyme_GTHP. enzymeForm_GTHP_cplx_x(343), no gene assigned.
- 5.53725 cplx_x(343) → enzyme_GTHP_rev. enzymeForm_GTHP_rev_cplx_x(343), no gene assigned.
- protein_Cre07.g325748 → cplx_x(346). cplxForm_x(346), no gene assigned.
- 0.57577 cplx_x(346) → enzyme_OPAH. enzymeForm_OPAH_cplx_x(346), no gene assigned.
- 0.57577 cplx_x(346) → enzyme_OPAH_rev. enzymeForm_OPAH_rev_cplx_x(346), no gene assigned.
- protein_Cre17.g698650 → cplx_x(347). cplxForm_x(347), no gene assigned.
- 0.96081 cplx_x(347) → enzyme_GGGAP. enzymeForm_GGGAP_cplx_x(347), no gene assigned.
- 0.96081 cplx_x(347) → enzyme_GGGAP_rev. enzymeForm_GGGAP_rev_cplx_x(347), no gene assigned.
- protein_Cre01.g007700 → cplx_x(348). cplxForm_x(348), no gene assigned.
- 1.10884 cplx_x(348) → enzyme_CGDP. enzymeForm_CGDP_cplx_x(348), no gene assigned.
- 1.10884 cplx_x(348) → enzyme_CGDP_rev. enzymeForm_CGDP_rev_cplx_x(348), no gene assigned.
- protein_Cre04.g213250 → cplx_x(349). cplxForm_x(349), no gene assigned.
- 1.68202 cplx_x(349) → enzyme_CGDP. enzymeForm_CGDP_cplx_x(349), no gene assigned.
- 1.68202 cplx_x(349) → enzyme_CGDP_rev. enzymeForm_CGDP_rev_cplx_x(349), no gene assigned.
- protein_Cre17.g736650 → cplx_x(350). cplxForm_x(350), no gene assigned.
- 0.753474 cplx_x(350) → enzyme_CGDP. enzymeForm_CGDP_cplx_x(350), no gene assigned.
- 0.753474 cplx_x(350) → enzyme_CGDP_rev. enzymeForm_CGDP_rev_cplx_x(350), no gene assigned.
- protein_Cre09.g394658 → cplx_x(351). cplxForm_x(351), no gene assigned.
- 1.58504 cplx_x(351) → enzyme_ALCD19. enzymeForm_ALCD19_cplx_x(351), no gene assigned.
- 1.58504 cplx_x(351) → enzyme_ALCD19_rev. enzymeForm_ALCD19_rev_cplx_x(351), no gene assigned.
- 1.58504 cplx_x(351) → enzyme_ALCD19y. enzymeForm_ALCD19y_cplx_x(351), no gene assigned.
- 1.58504 cplx_x(351) → enzyme_ALCD19y_rev. enzymeForm_ALCD19y_rev_cplx_x(351), no gene assigned.
- 1.58504 cplx_x(351) → enzyme_ALCDH_nadp [inner Mitochondrial membrane space]. enzymeForm_ALCDH_nadp_i_cplx_x(351), no gene assigned.
- 1.58504 cplx_x(351) → enzyme_ALCDH_nadp_i_rev. enzymeForm_ALCDH_nadp_i_rev_cplx_x(351), no gene assigned.
- 1.58504 cplx_x(351) → enzyme_NanoG0364_chl. enzymeForm_NanoG0364_chl_cplx_x(351), no gene assigned.
- 1.58504 cplx_x(351) → enzyme_NanoG0364_chl_rev. enzymeForm_NanoG0364_chl_rev_cplx_x(351), no gene assigned.
- 1.58504 cplx_x(351) → enzyme_NanoG0369_chl. enzymeForm_NanoG0369_chl_cplx_x(351), no gene assigned.
- 1.58504 cplx_x(351) → enzyme_NanoG0369_chl_rev. enzymeForm_NanoG0369_chl_rev_cplx_x(351), no gene assigned.
- 1.58504 cplx_x(351) → enzyme_NanoG0510_chl. enzymeForm_NanoG0510_chl_cplx_x(351), no gene assigned.
- H+ [chloroplast] + NADPH [chloroplast] + glcur [chloroplast] + 4.2735 enzyme_NanoG0510_chl → NADP+ [chloroplast] + gulnt__L [chloroplast] + 4.2735 enzyme_NanoG0510_chl_rev. NanoG0510_chl, encoded by Cre09.g394658.
- 1.58504 cplx_x(351) → enzyme_NanoG0510_chl_rev. enzymeForm_NanoG0510_chl_rev_cplx_x(351), no gene assigned.
- protein_Cre12.g500150 → cplx_x(69). cplxForm_x(69), no gene assigned.
- 1.17047 cplx_x(69) → enzyme_GLYALDOR. enzymeForm_GLYALDOR_cplx_x(69), no gene assigned.
- 1.17047 cplx_x(69) → enzyme_GLYALDOR_rev. enzymeForm_GLYALDOR_rev_cplx_x(69), no gene assigned.
- 1.17047 cplx_x(69) → enzyme_ALDH_im4ac. enzymeForm_ALDH_im4ac_cplx_x(69), no gene assigned.
- 1.17047 cplx_x(69) → enzyme_ALDH_im4ac_rev. enzymeForm_ALDH_im4ac_rev_cplx_x(69), no gene assigned.
- 1.17047 cplx_x(69) → enzyme_FTHFO. enzymeForm_FTHFO_cplx_x(69), no gene assigned.
- 1.17047 cplx_x(69) → enzyme_FTHFO_rev. enzymeForm_FTHFO_rev_cplx_x(69), no gene assigned.
- 1.17047 cplx_x(69) → enzyme_ABOR. enzymeForm_ABOR_cplx_x(69), no gene assigned.
- 1.17047 cplx_x(69) → enzyme_ABOR_rev. enzymeForm_ABOR_rev_cplx_x(69), no gene assigned.
- 1.17047 cplx_x(69) → enzyme_ALDDH. enzymeForm_ALDDH_cplx_x(69), no gene assigned.
- 1.17047 cplx_x(69) → enzyme_ALDDH_rev. enzymeForm_ALDDH_rev_cplx_x(69), no gene assigned.
- 1.17047 cplx_x(69) → enzyme_ALDDHm. enzymeForm_ALDDHm_cplx_x(69), no gene assigned.
- 1.17047 cplx_x(69) → enzyme_ALDDHm_rev. enzymeForm_ALDDHm_rev_cplx_x(69), no gene assigned.
- 1.17047 cplx_x(69) → enzyme_ALDH. enzymeForm_ALDH_cplx_x(69), no gene assigned.
- 1.17047 cplx_x(69) → enzyme_ALDH_rev. enzymeForm_ALDH_rev_cplx_x(69), no gene assigned.
- 1.17047 cplx_x(69) → enzyme_NanoG0854_chl. enzymeForm_NanoG0854_chl_cplx_x(69), no gene assigned.
- 1.17047 cplx_x(69) → enzyme_NanoG0854_chl_rev. enzymeForm_NanoG0854_chl_rev_cplx_x(69), no gene assigned.
- 1.17047 cplx_x(69) → enzyme_NanoG0888_chl. enzymeForm_NanoG0888_chl_cplx_x(69), no gene assigned.
- 1.17047 cplx_x(69) → enzyme_NanoG0888_chl_rev. enzymeForm_NanoG0888_chl_rev_cplx_x(69), no gene assigned.
- 1.17047 cplx_x(69) → enzyme_NanoG1315_chl. enzymeForm_NanoG1315_chl_cplx_x(69), no gene assigned.
- 1.17047 cplx_x(69) → enzyme_NanoG1315_chl_rev. enzymeForm_NanoG1315_chl_rev_cplx_x(69), no gene assigned.
- protein_Cre01.g045903 → cplx_x(352). cplxForm_x(352), no gene assigned.
- 1.46126 cplx_x(352) → enzyme_ACOADAGAT16018111Z160. enzymeForm_ACOADAGAT16018111Z160_cplx_x(352), no gene assigned.
- 1.46126 cplx_x(352) → enzyme_ACOADAGAT16018111Z160_rev. enzymeForm_ACOADAGAT16018111Z160_rev_cplx_x(352), no gene assigned.
- 1.46126 cplx_x(352) → enzyme_ACOADAGAT16018111Z180. enzymeForm_ACOADAGAT16018111Z180_cplx_x(352), no gene assigned.
- 1.46126 cplx_x(352) → enzyme_ACOADAGAT16018111Z180_rev. enzymeForm_ACOADAGAT16018111Z180_rev_cplx_x(352), no gene assigned.
- 1.46126 cplx_x(352) → enzyme_ACOADAGAT16018111Z18111Z. enzymeForm_ACOADAGAT16018111Z18111Z_cplx_x(352), no gene assigned.
- 1.46126 cplx_x(352) → enzyme_ACOADAGAT16018111Z18111Z_rev. enzymeForm_ACOADAGAT16018111Z18111Z_rev_cplx_x(352), no gene assigned.
- 1.46126 cplx_x(352) → enzyme_ACOADAGAT16018111Z1819Z. enzymeForm_ACOADAGAT16018111Z1819Z_cplx_x(352), no gene assigned.
- 1.46126 cplx_x(352) → enzyme_ACOADAGAT16018111Z1819Z_rev. enzymeForm_ACOADAGAT16018111Z1819Z_rev_cplx_x(352), no gene assigned.
- 1.46126 cplx_x(352) → enzyme_ACOADAGAT16018111Z1835Z9Z12Z. enzymeForm_ACOADAGAT16018111Z1835Z9Z12Z_cplx_x(352), no gene assigned.
- 1.46126 cplx_x(352) → enzyme_ACOADAGAT16018111Z1835Z9Z12Z_rev. enzymeForm_ACOADAGAT16018111Z1835Z9Z12Z_rev_cplx_x(352), no gene assigned.
- 1.46126 cplx_x(352) → enzyme_ACOADAGAT16018111Z1845Z9Z12Z15Z. enzymeForm_ACOADAGAT16018111Z1845Z9Z12Z15Z_cplx_x(352), no gene assigned.
- 1.46126 cplx_x(352) → enzyme_ACOADAGAT16018111Z1845Z9Z12Z15Z_rev. enzymeForm_ACOADAGAT16018111Z1845Z9Z12Z15Z_rev_cplx_x(352), no gene assigned.
- 1.46126 cplx_x(352) → enzyme_ACOADAGAT1601819Z160. enzymeForm_ACOADAGAT1601819Z160_cplx_x(352), no gene assigned.
- 1.46126 cplx_x(352) → enzyme_ACOADAGAT1601819Z160_rev. enzymeForm_ACOADAGAT1601819Z160_rev_cplx_x(352), no gene assigned.
- 1.46126 cplx_x(352) → enzyme_ACOADAGAT1601819Z180. enzymeForm_ACOADAGAT1601819Z180_cplx_x(352), no gene assigned.
- 1.46126 cplx_x(352) → enzyme_ACOADAGAT1601819Z180_rev. enzymeForm_ACOADAGAT1601819Z180_rev_cplx_x(352), no gene assigned.
- 1.46126 cplx_x(352) → enzyme_ACOADAGAT1601819Z18111Z. enzymeForm_ACOADAGAT1601819Z18111Z_cplx_x(352), no gene assigned.
- 1.46126 cplx_x(352) → enzyme_ACOADAGAT1601819Z18111Z_rev. enzymeForm_ACOADAGAT1601819Z18111Z_rev_cplx_x(352), no gene assigned.
- 1.46126 cplx_x(352) → enzyme_ACOADAGAT1601819Z1819Z. enzymeForm_ACOADAGAT1601819Z1819Z_cplx_x(352), no gene assigned.
- 1.46126 cplx_x(352) → enzyme_ACOADAGAT1601819Z1819Z_rev. enzymeForm_ACOADAGAT1601819Z1819Z_rev_cplx_x(352), no gene assigned.
- 1.46126 cplx_x(352) → enzyme_ACOADAGAT1601819Z1835Z9Z12Z. enzymeForm_ACOADAGAT1601819Z1835Z9Z12Z_cplx_x(352), no gene assigned.
- 1.46126 cplx_x(352) → enzyme_ACOADAGAT1601819Z1835Z9Z12Z_rev. enzymeForm_ACOADAGAT1601819Z1835Z9Z12Z_rev_cplx_x(352), no gene assigned.
- 1.46126 cplx_x(352) → enzyme_ACOADAGAT1601819Z1845Z9Z12Z15Z. enzymeForm_ACOADAGAT1601819Z1845Z9Z12Z15Z_cplx_x(352), no gene assigned.
- 1.46126 cplx_x(352) → enzyme_ACOADAGAT1601819Z1845Z9Z12Z15Z_rev. enzymeForm_ACOADAGAT1601819Z1845Z9Z12Z15Z_rev_cplx_x(352), no gene assigned.
- 1.46126 cplx_x(352) → enzyme_ACOADAGAT1801819Z160. enzymeForm_ACOADAGAT1801819Z160_cplx_x(352), no gene assigned.
- 1.46126 cplx_x(352) → enzyme_ACOADAGAT1801819Z160_rev. enzymeForm_ACOADAGAT1801819Z160_rev_cplx_x(352), no gene assigned.
- 1.46126 cplx_x(352) → enzyme_ACOADAGAT1801819Z180. enzymeForm_ACOADAGAT1801819Z180_cplx_x(352), no gene assigned.
- 1.46126 cplx_x(352) → enzyme_ACOADAGAT1801819Z180_rev. enzymeForm_ACOADAGAT1801819Z180_rev_cplx_x(352), no gene assigned.
- 1.46126 cplx_x(352) → enzyme_ACOADAGAT1801819Z18111Z. enzymeForm_ACOADAGAT1801819Z18111Z_cplx_x(352), no gene assigned.
- 1.46126 cplx_x(352) → enzyme_ACOADAGAT1801819Z18111Z_rev. enzymeForm_ACOADAGAT1801819Z18111Z_rev_cplx_x(352), no gene assigned.
- 1.46126 cplx_x(352) → enzyme_ACOADAGAT1801819Z1819Z. enzymeForm_ACOADAGAT1801819Z1819Z_cplx_x(352), no gene assigned.
- 1.46126 cplx_x(352) → enzyme_ACOADAGAT1801819Z1819Z_rev. enzymeForm_ACOADAGAT1801819Z1819Z_rev_cplx_x(352), no gene assigned.
- 1.46126 cplx_x(352) → enzyme_ACOADAGAT1801819Z1835Z9Z12Z. enzymeForm_ACOADAGAT1801819Z1835Z9Z12Z_cplx_x(352), no gene assigned.
- 1.46126 cplx_x(352) → enzyme_ACOADAGAT1801819Z1835Z9Z12Z_rev. enzymeForm_ACOADAGAT1801819Z1835Z9Z12Z_rev_cplx_x(352), no gene assigned.
- 1.46126 cplx_x(352) → enzyme_ACOADAGAT1801819Z1845Z9Z12Z15Z. enzymeForm_ACOADAGAT1801819Z1845Z9Z12Z15Z_cplx_x(352), no gene assigned.
- 1.46126 cplx_x(352) → enzyme_ACOADAGAT1801819Z1845Z9Z12Z15Z_rev. enzymeForm_ACOADAGAT1801819Z1845Z9Z12Z15Z_rev_cplx_x(352), no gene assigned.
- 1.46126 cplx_x(352) → enzyme_ACOADAGAT18111Z18111Z160. enzymeForm_ACOADAGAT18111Z18111Z160_cplx_x(352), no gene assigned.
- 1.46126 cplx_x(352) → enzyme_ACOADAGAT18111Z18111Z160_rev. enzymeForm_ACOADAGAT18111Z18111Z160_rev_cplx_x(352), no gene assigned.
- 1.46126 cplx_x(352) → enzyme_ACOADAGAT18111Z18111Z180. enzymeForm_ACOADAGAT18111Z18111Z180_cplx_x(352), no gene assigned.
- 1.46126 cplx_x(352) → enzyme_ACOADAGAT18111Z18111Z180_rev. enzymeForm_ACOADAGAT18111Z18111Z180_rev_cplx_x(352), no gene assigned.
- 1.46126 cplx_x(352) → enzyme_ACOADAGAT18111Z18111Z18111Z. enzymeForm_ACOADAGAT18111Z18111Z18111Z_cplx_x(352), no gene assigned.
- 1.46126 cplx_x(352) → enzyme_ACOADAGAT18111Z18111Z18111Z_rev. enzymeForm_ACOADAGAT18111Z18111Z18111Z_rev_cplx_x(352), no gene assigned.
- 1.46126 cplx_x(352) → enzyme_ACOADAGAT18111Z18111Z1819Z. enzymeForm_ACOADAGAT18111Z18111Z1819Z_cplx_x(352), no gene assigned.
- 1.46126 cplx_x(352) → enzyme_ACOADAGAT18111Z18111Z1819Z_rev. enzymeForm_ACOADAGAT18111Z18111Z1819Z_rev_cplx_x(352), no gene assigned.
- 1.46126 cplx_x(352) → enzyme_ACOADAGAT18111Z18111Z1835Z9Z12Z. enzymeForm_ACOADAGAT18111Z18111Z1835Z9Z12Z_cplx_x(352), no gene assigned.
- 1.46126 cplx_x(352) → enzyme_ACOADAGAT18111Z18111Z1835Z9Z12Z_rev. enzymeForm_ACOADAGAT18111Z18111Z1835Z9Z12Z_rev_cplx_x(352), no gene assigned.
- 1.46126 cplx_x(352) → enzyme_ACOADAGAT18111Z18111Z1845Z9Z12Z15Z. enzymeForm_ACOADAGAT18111Z18111Z1845Z9Z12Z15Z_cplx_x(352), no gene assigned.
- 1.46126 cplx_x(352) → enzyme_ACOADAGAT18111Z18111Z1845Z9Z12Z15Z_rev. enzymeForm_ACOADAGAT18111Z18111Z1845Z9Z12Z15Z_rev_cplx_x(352), no gene assigned.
- 1.46126 cplx_x(352) → enzyme_ACOADAGAT18111Z1819Z160. enzymeForm_ACOADAGAT18111Z1819Z160_cplx_x(352), no gene assigned.
- 1.46126 cplx_x(352) → enzyme_ACOADAGAT18111Z1819Z160_rev. enzymeForm_ACOADAGAT18111Z1819Z160_rev_cplx_x(352), no gene assigned.
- protein_Cre12.g557750 → cplx_x(357). cplxForm_x(357), no gene assigned.
- 1.66501 cplx_x(357) → enzyme_ACOADAGAT16018111Z160. enzymeForm_ACOADAGAT16018111Z160_cplx_x(357), no gene assigned.
- 1.66501 cplx_x(357) → enzyme_ACOADAGAT16018111Z160_rev. enzymeForm_ACOADAGAT16018111Z160_rev_cplx_x(357), no gene assigned.
- 1.66501 cplx_x(357) → enzyme_ACOADAGAT16018111Z180. enzymeForm_ACOADAGAT16018111Z180_cplx_x(357), no gene assigned.
- 1.66501 cplx_x(357) → enzyme_ACOADAGAT16018111Z180_rev. enzymeForm_ACOADAGAT16018111Z180_rev_cplx_x(357), no gene assigned.
- 1.66501 cplx_x(357) → enzyme_ACOADAGAT16018111Z18111Z. enzymeForm_ACOADAGAT16018111Z18111Z_cplx_x(357), no gene assigned.
- 1.66501 cplx_x(357) → enzyme_ACOADAGAT16018111Z18111Z_rev. enzymeForm_ACOADAGAT16018111Z18111Z_rev_cplx_x(357), no gene assigned.
- 1.66501 cplx_x(357) → enzyme_ACOADAGAT16018111Z1819Z. enzymeForm_ACOADAGAT16018111Z1819Z_cplx_x(357), no gene assigned.
- 1.66501 cplx_x(357) → enzyme_ACOADAGAT16018111Z1819Z_rev. enzymeForm_ACOADAGAT16018111Z1819Z_rev_cplx_x(357), no gene assigned.
- 1.66501 cplx_x(357) → enzyme_ACOADAGAT16018111Z1835Z9Z12Z. enzymeForm_ACOADAGAT16018111Z1835Z9Z12Z_cplx_x(357), no gene assigned.
- 1.66501 cplx_x(357) → enzyme_ACOADAGAT16018111Z1835Z9Z12Z_rev. enzymeForm_ACOADAGAT16018111Z1835Z9Z12Z_rev_cplx_x(357), no gene assigned.
- 1.66501 cplx_x(357) → enzyme_ACOADAGAT16018111Z1845Z9Z12Z15Z. enzymeForm_ACOADAGAT16018111Z1845Z9Z12Z15Z_cplx_x(357), no gene assigned.
- 1.66501 cplx_x(357) → enzyme_ACOADAGAT16018111Z1845Z9Z12Z15Z_rev. enzymeForm_ACOADAGAT16018111Z1845Z9Z12Z15Z_rev_cplx_x(357), no gene assigned.
- 1.66501 cplx_x(357) → enzyme_ACOADAGAT1601819Z160. enzymeForm_ACOADAGAT1601819Z160_cplx_x(357), no gene assigned.
- 1.66501 cplx_x(357) → enzyme_ACOADAGAT1601819Z160_rev. enzymeForm_ACOADAGAT1601819Z160_rev_cplx_x(357), no gene assigned.
- 1.66501 cplx_x(357) → enzyme_ACOADAGAT1601819Z180. enzymeForm_ACOADAGAT1601819Z180_cplx_x(357), no gene assigned.
- 1.66501 cplx_x(357) → enzyme_ACOADAGAT1601819Z180_rev. enzymeForm_ACOADAGAT1601819Z180_rev_cplx_x(357), no gene assigned.
- 1.66501 cplx_x(357) → enzyme_ACOADAGAT1601819Z18111Z. enzymeForm_ACOADAGAT1601819Z18111Z_cplx_x(357), no gene assigned.
- 1.66501 cplx_x(357) → enzyme_ACOADAGAT1601819Z18111Z_rev. enzymeForm_ACOADAGAT1601819Z18111Z_rev_cplx_x(357), no gene assigned.
- 1.66501 cplx_x(357) → enzyme_ACOADAGAT1601819Z1819Z. enzymeForm_ACOADAGAT1601819Z1819Z_cplx_x(357), no gene assigned.
- 1.66501 cplx_x(357) → enzyme_ACOADAGAT1601819Z1819Z_rev. enzymeForm_ACOADAGAT1601819Z1819Z_rev_cplx_x(357), no gene assigned.
- 1.66501 cplx_x(357) → enzyme_ACOADAGAT1601819Z1835Z9Z12Z. enzymeForm_ACOADAGAT1601819Z1835Z9Z12Z_cplx_x(357), no gene assigned.
- 1.66501 cplx_x(357) → enzyme_ACOADAGAT1601819Z1835Z9Z12Z_rev. enzymeForm_ACOADAGAT1601819Z1835Z9Z12Z_rev_cplx_x(357), no gene assigned.
- 1.66501 cplx_x(357) → enzyme_ACOADAGAT1601819Z1845Z9Z12Z15Z. enzymeForm_ACOADAGAT1601819Z1845Z9Z12Z15Z_cplx_x(357), no gene assigned.
- 1.66501 cplx_x(357) → enzyme_ACOADAGAT1601819Z1845Z9Z12Z15Z_rev. enzymeForm_ACOADAGAT1601819Z1845Z9Z12Z15Z_rev_cplx_x(357), no gene assigned.
- 1.66501 cplx_x(357) → enzyme_ACOADAGAT1801819Z160. enzymeForm_ACOADAGAT1801819Z160_cplx_x(357), no gene assigned.
- 1.66501 cplx_x(357) → enzyme_ACOADAGAT1801819Z160_rev. enzymeForm_ACOADAGAT1801819Z160_rev_cplx_x(357), no gene assigned.
- 1.66501 cplx_x(357) → enzyme_ACOADAGAT1801819Z180. enzymeForm_ACOADAGAT1801819Z180_cplx_x(357), no gene assigned.
- 1.66501 cplx_x(357) → enzyme_ACOADAGAT1801819Z180_rev. enzymeForm_ACOADAGAT1801819Z180_rev_cplx_x(357), no gene assigned.
- 1.66501 cplx_x(357) → enzyme_ACOADAGAT1801819Z18111Z. enzymeForm_ACOADAGAT1801819Z18111Z_cplx_x(357), no gene assigned.
- 1.66501 cplx_x(357) → enzyme_ACOADAGAT1801819Z18111Z_rev. enzymeForm_ACOADAGAT1801819Z18111Z_rev_cplx_x(357), no gene assigned.
- 1.66501 cplx_x(357) → enzyme_ACOADAGAT1801819Z1819Z. enzymeForm_ACOADAGAT1801819Z1819Z_cplx_x(357), no gene assigned.
- 1.66501 cplx_x(357) → enzyme_ACOADAGAT1801819Z1819Z_rev. enzymeForm_ACOADAGAT1801819Z1819Z_rev_cplx_x(357), no gene assigned.
- 1.66501 cplx_x(357) → enzyme_ACOADAGAT1801819Z1835Z9Z12Z. enzymeForm_ACOADAGAT1801819Z1835Z9Z12Z_cplx_x(357), no gene assigned.
- 1.66501 cplx_x(357) → enzyme_ACOADAGAT1801819Z1835Z9Z12Z_rev. enzymeForm_ACOADAGAT1801819Z1835Z9Z12Z_rev_cplx_x(357), no gene assigned.
- 1.66501 cplx_x(357) → enzyme_ACOADAGAT1801819Z1845Z9Z12Z15Z. enzymeForm_ACOADAGAT1801819Z1845Z9Z12Z15Z_cplx_x(357), no gene assigned.
- 1.66501 cplx_x(357) → enzyme_ACOADAGAT1801819Z1845Z9Z12Z15Z_rev. enzymeForm_ACOADAGAT1801819Z1845Z9Z12Z15Z_rev_cplx_x(357), no gene assigned.
- 1.66501 cplx_x(357) → enzyme_ACOADAGAT18111Z18111Z160. enzymeForm_ACOADAGAT18111Z18111Z160_cplx_x(357), no gene assigned.
- 1.66501 cplx_x(357) → enzyme_ACOADAGAT18111Z18111Z160_rev. enzymeForm_ACOADAGAT18111Z18111Z160_rev_cplx_x(357), no gene assigned.
- 1.66501 cplx_x(357) → enzyme_ACOADAGAT18111Z18111Z180. enzymeForm_ACOADAGAT18111Z18111Z180_cplx_x(357), no gene assigned.
- 1.66501 cplx_x(357) → enzyme_ACOADAGAT18111Z18111Z180_rev. enzymeForm_ACOADAGAT18111Z18111Z180_rev_cplx_x(357), no gene assigned.
- 1.66501 cplx_x(357) → enzyme_ACOADAGAT18111Z18111Z18111Z. enzymeForm_ACOADAGAT18111Z18111Z18111Z_cplx_x(357), no gene assigned.
- 1.66501 cplx_x(357) → enzyme_ACOADAGAT18111Z18111Z18111Z_rev. enzymeForm_ACOADAGAT18111Z18111Z18111Z_rev_cplx_x(357), no gene assigned.
- 1.66501 cplx_x(357) → enzyme_ACOADAGAT18111Z18111Z1819Z. enzymeForm_ACOADAGAT18111Z18111Z1819Z_cplx_x(357), no gene assigned.
- 1.66501 cplx_x(357) → enzyme_ACOADAGAT18111Z18111Z1819Z_rev. enzymeForm_ACOADAGAT18111Z18111Z1819Z_rev_cplx_x(357), no gene assigned.
- 1.66501 cplx_x(357) → enzyme_ACOADAGAT18111Z18111Z1835Z9Z12Z. enzymeForm_ACOADAGAT18111Z18111Z1835Z9Z12Z_cplx_x(357), no gene assigned.
- 1.66501 cplx_x(357) → enzyme_ACOADAGAT18111Z18111Z1835Z9Z12Z_rev. enzymeForm_ACOADAGAT18111Z18111Z1835Z9Z12Z_rev_cplx_x(357), no gene assigned.
- 1.66501 cplx_x(357) → enzyme_ACOADAGAT18111Z18111Z1845Z9Z12Z15Z. enzymeForm_ACOADAGAT18111Z18111Z1845Z9Z12Z15Z_cplx_x(357), no gene assigned.
- 1.66501 cplx_x(357) → enzyme_ACOADAGAT18111Z18111Z1845Z9Z12Z15Z_rev. enzymeForm_ACOADAGAT18111Z18111Z1845Z9Z12Z15Z_rev_cplx_x(357), no gene assigned.
- 1.66501 cplx_x(357) → enzyme_ACOADAGAT18111Z1819Z160. enzymeForm_ACOADAGAT18111Z1819Z160_cplx_x(357), no gene assigned.
- 1.66501 cplx_x(357) → enzyme_ACOADAGAT18111Z1819Z160_rev. enzymeForm_ACOADAGAT18111Z1819Z160_rev_cplx_x(357), no gene assigned.
- protein_Cre03.g205050 → cplx_x(354). cplxForm_x(354), no gene assigned.
- 1.68167 cplx_x(354) → enzyme_ACOADAGAT16018111Z160. enzymeForm_ACOADAGAT16018111Z160_cplx_x(354), no gene assigned.
- 1.68167 cplx_x(354) → enzyme_ACOADAGAT16018111Z160_rev. enzymeForm_ACOADAGAT16018111Z160_rev_cplx_x(354), no gene assigned.
- 1.68167 cplx_x(354) → enzyme_ACOADAGAT16018111Z180. enzymeForm_ACOADAGAT16018111Z180_cplx_x(354), no gene assigned.
- 1.68167 cplx_x(354) → enzyme_ACOADAGAT16018111Z180_rev. enzymeForm_ACOADAGAT16018111Z180_rev_cplx_x(354), no gene assigned.
- 1.68167 cplx_x(354) → enzyme_ACOADAGAT16018111Z18111Z. enzymeForm_ACOADAGAT16018111Z18111Z_cplx_x(354), no gene assigned.
- 1.68167 cplx_x(354) → enzyme_ACOADAGAT16018111Z18111Z_rev. enzymeForm_ACOADAGAT16018111Z18111Z_rev_cplx_x(354), no gene assigned.
- 1.68167 cplx_x(354) → enzyme_ACOADAGAT16018111Z1819Z. enzymeForm_ACOADAGAT16018111Z1819Z_cplx_x(354), no gene assigned.
- 1.68167 cplx_x(354) → enzyme_ACOADAGAT16018111Z1819Z_rev. enzymeForm_ACOADAGAT16018111Z1819Z_rev_cplx_x(354), no gene assigned.
- 1.68167 cplx_x(354) → enzyme_ACOADAGAT16018111Z1835Z9Z12Z. enzymeForm_ACOADAGAT16018111Z1835Z9Z12Z_cplx_x(354), no gene assigned.
- 1.68167 cplx_x(354) → enzyme_ACOADAGAT16018111Z1835Z9Z12Z_rev. enzymeForm_ACOADAGAT16018111Z1835Z9Z12Z_rev_cplx_x(354), no gene assigned.
- 1.68167 cplx_x(354) → enzyme_ACOADAGAT16018111Z1845Z9Z12Z15Z. enzymeForm_ACOADAGAT16018111Z1845Z9Z12Z15Z_cplx_x(354), no gene assigned.
- 1.68167 cplx_x(354) → enzyme_ACOADAGAT16018111Z1845Z9Z12Z15Z_rev. enzymeForm_ACOADAGAT16018111Z1845Z9Z12Z15Z_rev_cplx_x(354), no gene assigned.
- 1.68167 cplx_x(354) → enzyme_ACOADAGAT1601819Z160. enzymeForm_ACOADAGAT1601819Z160_cplx_x(354), no gene assigned.
- 1.68167 cplx_x(354) → enzyme_ACOADAGAT1601819Z160_rev. enzymeForm_ACOADAGAT1601819Z160_rev_cplx_x(354), no gene assigned.
- 1.68167 cplx_x(354) → enzyme_ACOADAGAT1601819Z180. enzymeForm_ACOADAGAT1601819Z180_cplx_x(354), no gene assigned.
- 1.68167 cplx_x(354) → enzyme_ACOADAGAT1601819Z180_rev. enzymeForm_ACOADAGAT1601819Z180_rev_cplx_x(354), no gene assigned.
- 1.68167 cplx_x(354) → enzyme_ACOADAGAT1601819Z18111Z. enzymeForm_ACOADAGAT1601819Z18111Z_cplx_x(354), no gene assigned.
- 1.68167 cplx_x(354) → enzyme_ACOADAGAT1601819Z18111Z_rev. enzymeForm_ACOADAGAT1601819Z18111Z_rev_cplx_x(354), no gene assigned.
- 1.68167 cplx_x(354) → enzyme_ACOADAGAT1601819Z1819Z. enzymeForm_ACOADAGAT1601819Z1819Z_cplx_x(354), no gene assigned.
- 1.68167 cplx_x(354) → enzyme_ACOADAGAT1601819Z1819Z_rev. enzymeForm_ACOADAGAT1601819Z1819Z_rev_cplx_x(354), no gene assigned.
- 1.68167 cplx_x(354) → enzyme_ACOADAGAT1601819Z1835Z9Z12Z. enzymeForm_ACOADAGAT1601819Z1835Z9Z12Z_cplx_x(354), no gene assigned.
- 1.68167 cplx_x(354) → enzyme_ACOADAGAT1601819Z1835Z9Z12Z_rev. enzymeForm_ACOADAGAT1601819Z1835Z9Z12Z_rev_cplx_x(354), no gene assigned.
- 1.68167 cplx_x(354) → enzyme_ACOADAGAT1601819Z1845Z9Z12Z15Z. enzymeForm_ACOADAGAT1601819Z1845Z9Z12Z15Z_cplx_x(354), no gene assigned.
- 1.68167 cplx_x(354) → enzyme_ACOADAGAT1601819Z1845Z9Z12Z15Z_rev. enzymeForm_ACOADAGAT1601819Z1845Z9Z12Z15Z_rev_cplx_x(354), no gene assigned.
- 1.68167 cplx_x(354) → enzyme_ACOADAGAT1801819Z160. enzymeForm_ACOADAGAT1801819Z160_cplx_x(354), no gene assigned.
- 1.68167 cplx_x(354) → enzyme_ACOADAGAT1801819Z160_rev. enzymeForm_ACOADAGAT1801819Z160_rev_cplx_x(354), no gene assigned.
- 1.68167 cplx_x(354) → enzyme_ACOADAGAT1801819Z180. enzymeForm_ACOADAGAT1801819Z180_cplx_x(354), no gene assigned.
- 1.68167 cplx_x(354) → enzyme_ACOADAGAT1801819Z180_rev. enzymeForm_ACOADAGAT1801819Z180_rev_cplx_x(354), no gene assigned.
- 1.68167 cplx_x(354) → enzyme_ACOADAGAT1801819Z18111Z. enzymeForm_ACOADAGAT1801819Z18111Z_cplx_x(354), no gene assigned.
- 1.68167 cplx_x(354) → enzyme_ACOADAGAT1801819Z18111Z_rev. enzymeForm_ACOADAGAT1801819Z18111Z_rev_cplx_x(354), no gene assigned.
- 1.68167 cplx_x(354) → enzyme_ACOADAGAT1801819Z1819Z. enzymeForm_ACOADAGAT1801819Z1819Z_cplx_x(354), no gene assigned.
- 1.68167 cplx_x(354) → enzyme_ACOADAGAT1801819Z1819Z_rev. enzymeForm_ACOADAGAT1801819Z1819Z_rev_cplx_x(354), no gene assigned.
- 1.68167 cplx_x(354) → enzyme_ACOADAGAT1801819Z1835Z9Z12Z. enzymeForm_ACOADAGAT1801819Z1835Z9Z12Z_cplx_x(354), no gene assigned.
- 1.68167 cplx_x(354) → enzyme_ACOADAGAT1801819Z1835Z9Z12Z_rev. enzymeForm_ACOADAGAT1801819Z1835Z9Z12Z_rev_cplx_x(354), no gene assigned.
- 1.68167 cplx_x(354) → enzyme_ACOADAGAT1801819Z1845Z9Z12Z15Z. enzymeForm_ACOADAGAT1801819Z1845Z9Z12Z15Z_cplx_x(354), no gene assigned.
- 1.68167 cplx_x(354) → enzyme_ACOADAGAT1801819Z1845Z9Z12Z15Z_rev. enzymeForm_ACOADAGAT1801819Z1845Z9Z12Z15Z_rev_cplx_x(354), no gene assigned.
- 1.68167 cplx_x(354) → enzyme_ACOADAGAT18111Z18111Z160. enzymeForm_ACOADAGAT18111Z18111Z160_cplx_x(354), no gene assigned.
- 1.68167 cplx_x(354) → enzyme_ACOADAGAT18111Z18111Z160_rev. enzymeForm_ACOADAGAT18111Z18111Z160_rev_cplx_x(354), no gene assigned.
- 1.68167 cplx_x(354) → enzyme_ACOADAGAT18111Z18111Z180. enzymeForm_ACOADAGAT18111Z18111Z180_cplx_x(354), no gene assigned.
- 1.68167 cplx_x(354) → enzyme_ACOADAGAT18111Z18111Z180_rev. enzymeForm_ACOADAGAT18111Z18111Z180_rev_cplx_x(354), no gene assigned.
- 1.68167 cplx_x(354) → enzyme_ACOADAGAT18111Z18111Z18111Z. enzymeForm_ACOADAGAT18111Z18111Z18111Z_cplx_x(354), no gene assigned.
- 1.68167 cplx_x(354) → enzyme_ACOADAGAT18111Z18111Z18111Z_rev. enzymeForm_ACOADAGAT18111Z18111Z18111Z_rev_cplx_x(354), no gene assigned.
- 1.68167 cplx_x(354) → enzyme_ACOADAGAT18111Z18111Z1819Z. enzymeForm_ACOADAGAT18111Z18111Z1819Z_cplx_x(354), no gene assigned.
- 1.68167 cplx_x(354) → enzyme_ACOADAGAT18111Z18111Z1819Z_rev. enzymeForm_ACOADAGAT18111Z18111Z1819Z_rev_cplx_x(354), no gene assigned.
- 1.68167 cplx_x(354) → enzyme_ACOADAGAT18111Z18111Z1835Z9Z12Z. enzymeForm_ACOADAGAT18111Z18111Z1835Z9Z12Z_cplx_x(354), no gene assigned.
- 1.68167 cplx_x(354) → enzyme_ACOADAGAT18111Z18111Z1835Z9Z12Z_rev. enzymeForm_ACOADAGAT18111Z18111Z1835Z9Z12Z_rev_cplx_x(354), no gene assigned.
- 1.68167 cplx_x(354) → enzyme_ACOADAGAT18111Z18111Z1845Z9Z12Z15Z. enzymeForm_ACOADAGAT18111Z18111Z1845Z9Z12Z15Z_cplx_x(354), no gene assigned.
- 1.68167 cplx_x(354) → enzyme_ACOADAGAT18111Z18111Z1845Z9Z12Z15Z_rev. enzymeForm_ACOADAGAT18111Z18111Z1845Z9Z12Z15Z_rev_cplx_x(354), no gene assigned.
- 1.68167 cplx_x(354) → enzyme_ACOADAGAT18111Z1819Z160. enzymeForm_ACOADAGAT18111Z1819Z160_cplx_x(354), no gene assigned.
- 1.68167 cplx_x(354) → enzyme_ACOADAGAT18111Z1819Z160_rev. enzymeForm_ACOADAGAT18111Z1819Z160_rev_cplx_x(354), no gene assigned.
- protein_Cre09.g386912 → cplx_x(356). cplxForm_x(356), no gene assigned.
- 1.64895 cplx_x(356) → enzyme_ACOADAGAT16018111Z160. enzymeForm_ACOADAGAT16018111Z160_cplx_x(356), no gene assigned.
- 1.64895 cplx_x(356) → enzyme_ACOADAGAT16018111Z160_rev. enzymeForm_ACOADAGAT16018111Z160_rev_cplx_x(356), no gene assigned.
- 1.64895 cplx_x(356) → enzyme_ACOADAGAT16018111Z180. enzymeForm_ACOADAGAT16018111Z180_cplx_x(356), no gene assigned.
- 1.64895 cplx_x(356) → enzyme_ACOADAGAT16018111Z180_rev. enzymeForm_ACOADAGAT16018111Z180_rev_cplx_x(356), no gene assigned.
- 1.64895 cplx_x(356) → enzyme_ACOADAGAT16018111Z18111Z. enzymeForm_ACOADAGAT16018111Z18111Z_cplx_x(356), no gene assigned.
- 1.64895 cplx_x(356) → enzyme_ACOADAGAT16018111Z18111Z_rev. enzymeForm_ACOADAGAT16018111Z18111Z_rev_cplx_x(356), no gene assigned.
- 1.64895 cplx_x(356) → enzyme_ACOADAGAT16018111Z1819Z. enzymeForm_ACOADAGAT16018111Z1819Z_cplx_x(356), no gene assigned.
- 1.64895 cplx_x(356) → enzyme_ACOADAGAT16018111Z1819Z_rev. enzymeForm_ACOADAGAT16018111Z1819Z_rev_cplx_x(356), no gene assigned.
- 1.64895 cplx_x(356) → enzyme_ACOADAGAT16018111Z1835Z9Z12Z. enzymeForm_ACOADAGAT16018111Z1835Z9Z12Z_cplx_x(356), no gene assigned.
- 1.64895 cplx_x(356) → enzyme_ACOADAGAT16018111Z1835Z9Z12Z_rev. enzymeForm_ACOADAGAT16018111Z1835Z9Z12Z_rev_cplx_x(356), no gene assigned.
- 1.64895 cplx_x(356) → enzyme_ACOADAGAT16018111Z1845Z9Z12Z15Z. enzymeForm_ACOADAGAT16018111Z1845Z9Z12Z15Z_cplx_x(356), no gene assigned.
- 1.64895 cplx_x(356) → enzyme_ACOADAGAT16018111Z1845Z9Z12Z15Z_rev. enzymeForm_ACOADAGAT16018111Z1845Z9Z12Z15Z_rev_cplx_x(356), no gene assigned.
- 1.64895 cplx_x(356) → enzyme_ACOADAGAT1601819Z160. enzymeForm_ACOADAGAT1601819Z160_cplx_x(356), no gene assigned.
- 1.64895 cplx_x(356) → enzyme_ACOADAGAT1601819Z160_rev. enzymeForm_ACOADAGAT1601819Z160_rev_cplx_x(356), no gene assigned.
- 1.64895 cplx_x(356) → enzyme_ACOADAGAT1601819Z180. enzymeForm_ACOADAGAT1601819Z180_cplx_x(356), no gene assigned.
- 1.64895 cplx_x(356) → enzyme_ACOADAGAT1601819Z180_rev. enzymeForm_ACOADAGAT1601819Z180_rev_cplx_x(356), no gene assigned.
- 1.64895 cplx_x(356) → enzyme_ACOADAGAT1601819Z18111Z. enzymeForm_ACOADAGAT1601819Z18111Z_cplx_x(356), no gene assigned.
- 1.64895 cplx_x(356) → enzyme_ACOADAGAT1601819Z18111Z_rev. enzymeForm_ACOADAGAT1601819Z18111Z_rev_cplx_x(356), no gene assigned.
- 1.64895 cplx_x(356) → enzyme_ACOADAGAT1601819Z1819Z. enzymeForm_ACOADAGAT1601819Z1819Z_cplx_x(356), no gene assigned.
- 1.64895 cplx_x(356) → enzyme_ACOADAGAT1601819Z1819Z_rev. enzymeForm_ACOADAGAT1601819Z1819Z_rev_cplx_x(356), no gene assigned.
- 1.64895 cplx_x(356) → enzyme_ACOADAGAT1601819Z1835Z9Z12Z. enzymeForm_ACOADAGAT1601819Z1835Z9Z12Z_cplx_x(356), no gene assigned.
- 1.64895 cplx_x(356) → enzyme_ACOADAGAT1601819Z1835Z9Z12Z_rev. enzymeForm_ACOADAGAT1601819Z1835Z9Z12Z_rev_cplx_x(356), no gene assigned.
- 1.64895 cplx_x(356) → enzyme_ACOADAGAT1601819Z1845Z9Z12Z15Z. enzymeForm_ACOADAGAT1601819Z1845Z9Z12Z15Z_cplx_x(356), no gene assigned.
- 1.64895 cplx_x(356) → enzyme_ACOADAGAT1601819Z1845Z9Z12Z15Z_rev. enzymeForm_ACOADAGAT1601819Z1845Z9Z12Z15Z_rev_cplx_x(356), no gene assigned.
- 1.64895 cplx_x(356) → enzyme_ACOADAGAT1801819Z160. enzymeForm_ACOADAGAT1801819Z160_cplx_x(356), no gene assigned.
- 1.64895 cplx_x(356) → enzyme_ACOADAGAT1801819Z160_rev. enzymeForm_ACOADAGAT1801819Z160_rev_cplx_x(356), no gene assigned.
- 1.64895 cplx_x(356) → enzyme_ACOADAGAT1801819Z180. enzymeForm_ACOADAGAT1801819Z180_cplx_x(356), no gene assigned.
- 1.64895 cplx_x(356) → enzyme_ACOADAGAT1801819Z180_rev. enzymeForm_ACOADAGAT1801819Z180_rev_cplx_x(356), no gene assigned.
- 1.64895 cplx_x(356) → enzyme_ACOADAGAT1801819Z18111Z. enzymeForm_ACOADAGAT1801819Z18111Z_cplx_x(356), no gene assigned.
- 1.64895 cplx_x(356) → enzyme_ACOADAGAT1801819Z18111Z_rev. enzymeForm_ACOADAGAT1801819Z18111Z_rev_cplx_x(356), no gene assigned.
- 1.64895 cplx_x(356) → enzyme_ACOADAGAT1801819Z1819Z. enzymeForm_ACOADAGAT1801819Z1819Z_cplx_x(356), no gene assigned.
- 1.64895 cplx_x(356) → enzyme_ACOADAGAT1801819Z1819Z_rev. enzymeForm_ACOADAGAT1801819Z1819Z_rev_cplx_x(356), no gene assigned.
- 1.64895 cplx_x(356) → enzyme_ACOADAGAT1801819Z1835Z9Z12Z. enzymeForm_ACOADAGAT1801819Z1835Z9Z12Z_cplx_x(356), no gene assigned.
- 1.64895 cplx_x(356) → enzyme_ACOADAGAT1801819Z1835Z9Z12Z_rev. enzymeForm_ACOADAGAT1801819Z1835Z9Z12Z_rev_cplx_x(356), no gene assigned.
- 1.64895 cplx_x(356) → enzyme_ACOADAGAT1801819Z1845Z9Z12Z15Z. enzymeForm_ACOADAGAT1801819Z1845Z9Z12Z15Z_cplx_x(356), no gene assigned.
- 1.64895 cplx_x(356) → enzyme_ACOADAGAT1801819Z1845Z9Z12Z15Z_rev. enzymeForm_ACOADAGAT1801819Z1845Z9Z12Z15Z_rev_cplx_x(356), no gene assigned.
- 1.64895 cplx_x(356) → enzyme_ACOADAGAT18111Z18111Z160. enzymeForm_ACOADAGAT18111Z18111Z160_cplx_x(356), no gene assigned.
- 1.64895 cplx_x(356) → enzyme_ACOADAGAT18111Z18111Z160_rev. enzymeForm_ACOADAGAT18111Z18111Z160_rev_cplx_x(356), no gene assigned.
- 1.64895 cplx_x(356) → enzyme_ACOADAGAT18111Z18111Z180. enzymeForm_ACOADAGAT18111Z18111Z180_cplx_x(356), no gene assigned.
- 1.64895 cplx_x(356) → enzyme_ACOADAGAT18111Z18111Z180_rev. enzymeForm_ACOADAGAT18111Z18111Z180_rev_cplx_x(356), no gene assigned.
- 1.64895 cplx_x(356) → enzyme_ACOADAGAT18111Z18111Z18111Z. enzymeForm_ACOADAGAT18111Z18111Z18111Z_cplx_x(356), no gene assigned.
- 1.64895 cplx_x(356) → enzyme_ACOADAGAT18111Z18111Z18111Z_rev. enzymeForm_ACOADAGAT18111Z18111Z18111Z_rev_cplx_x(356), no gene assigned.
- 1.64895 cplx_x(356) → enzyme_ACOADAGAT18111Z18111Z1819Z. enzymeForm_ACOADAGAT18111Z18111Z1819Z_cplx_x(356), no gene assigned.
- 1.64895 cplx_x(356) → enzyme_ACOADAGAT18111Z18111Z1819Z_rev. enzymeForm_ACOADAGAT18111Z18111Z1819Z_rev_cplx_x(356), no gene assigned.
- 1.64895 cplx_x(356) → enzyme_ACOADAGAT18111Z18111Z1835Z9Z12Z. enzymeForm_ACOADAGAT18111Z18111Z1835Z9Z12Z_cplx_x(356), no gene assigned.
- 1.64895 cplx_x(356) → enzyme_ACOADAGAT18111Z18111Z1835Z9Z12Z_rev. enzymeForm_ACOADAGAT18111Z18111Z1835Z9Z12Z_rev_cplx_x(356), no gene assigned.
- 1.64895 cplx_x(356) → enzyme_ACOADAGAT18111Z18111Z1845Z9Z12Z15Z. enzymeForm_ACOADAGAT18111Z18111Z1845Z9Z12Z15Z_cplx_x(356), no gene assigned.
- 1.64895 cplx_x(356) → enzyme_ACOADAGAT18111Z18111Z1845Z9Z12Z15Z_rev. enzymeForm_ACOADAGAT18111Z18111Z1845Z9Z12Z15Z_rev_cplx_x(356), no gene assigned.
- 1.64895 cplx_x(356) → enzyme_ACOADAGAT18111Z1819Z160. enzymeForm_ACOADAGAT18111Z1819Z160_cplx_x(356), no gene assigned.
- 1.64895 cplx_x(356) → enzyme_ACOADAGAT18111Z1819Z160_rev. enzymeForm_ACOADAGAT18111Z1819Z160_rev_cplx_x(356), no gene assigned.
- protein_Cre06.g299050 → cplx_x(355). cplxForm_x(355), no gene assigned.
- 1.56949 cplx_x(355) → enzyme_ACOADAGAT16018111Z160. enzymeForm_ACOADAGAT16018111Z160_cplx_x(355), no gene assigned.
- 1.56949 cplx_x(355) → enzyme_ACOADAGAT16018111Z160_rev. enzymeForm_ACOADAGAT16018111Z160_rev_cplx_x(355), no gene assigned.
- 1.56949 cplx_x(355) → enzyme_ACOADAGAT16018111Z180. enzymeForm_ACOADAGAT16018111Z180_cplx_x(355), no gene assigned.
- 1.56949 cplx_x(355) → enzyme_ACOADAGAT16018111Z180_rev. enzymeForm_ACOADAGAT16018111Z180_rev_cplx_x(355), no gene assigned.
- 1.56949 cplx_x(355) → enzyme_ACOADAGAT16018111Z18111Z. enzymeForm_ACOADAGAT16018111Z18111Z_cplx_x(355), no gene assigned.
- 1.56949 cplx_x(355) → enzyme_ACOADAGAT16018111Z18111Z_rev. enzymeForm_ACOADAGAT16018111Z18111Z_rev_cplx_x(355), no gene assigned.
- 1.56949 cplx_x(355) → enzyme_ACOADAGAT16018111Z1819Z. enzymeForm_ACOADAGAT16018111Z1819Z_cplx_x(355), no gene assigned.
- 1.56949 cplx_x(355) → enzyme_ACOADAGAT16018111Z1819Z_rev. enzymeForm_ACOADAGAT16018111Z1819Z_rev_cplx_x(355), no gene assigned.
- 1.56949 cplx_x(355) → enzyme_ACOADAGAT16018111Z1835Z9Z12Z. enzymeForm_ACOADAGAT16018111Z1835Z9Z12Z_cplx_x(355), no gene assigned.
- 1.56949 cplx_x(355) → enzyme_ACOADAGAT16018111Z1835Z9Z12Z_rev. enzymeForm_ACOADAGAT16018111Z1835Z9Z12Z_rev_cplx_x(355), no gene assigned.
- 1.56949 cplx_x(355) → enzyme_ACOADAGAT16018111Z1845Z9Z12Z15Z. enzymeForm_ACOADAGAT16018111Z1845Z9Z12Z15Z_cplx_x(355), no gene assigned.
- 1.56949 cplx_x(355) → enzyme_ACOADAGAT16018111Z1845Z9Z12Z15Z_rev. enzymeForm_ACOADAGAT16018111Z1845Z9Z12Z15Z_rev_cplx_x(355), no gene assigned.
- 1.56949 cplx_x(355) → enzyme_ACOADAGAT1601819Z160. enzymeForm_ACOADAGAT1601819Z160_cplx_x(355), no gene assigned.